3C02 (sirno/niche_expansion_data): Aromatic Compounds Degradation, Toluene Pathway
Organism: an organism or community that the file does not name
11 reactions and 2 genes.
The model file names no subsystems; reactions are grouped by the subsystem or pathway that their identifiers have in BiGG, VMH, KEGG or MetaCyc, so a group may be only a fragment of its pathway.

reaction | equation | compartment | EC | gene rule | PMID
CAT23DOX: Catechol 2 3 dioxygenase | O2 + Catechol → 2-Hydroxymuconate semialdehyde | cytosol | 1.13.11.2 | - | -
HMSH: 2 hydroxymuconic semi aldehyde | H2O + 2-Hydroxymuconate semialdehyde → Formate + 2 H+ + 2-Oxopent-4-enoate | cytosol | 3.7.1.9 | SEED_fig_666_1483_peg_446 | -
PXMO: Toluene monooxygenase  pWW0 | H+ + NADH + O2 + P-methyltoluene → H2O + NAD+ + 4-methylbenzyl alcohol | cytosol | 1.14.13.- | - | -
4MBZALDH: Benzyl alcohol dehydrogenase | NAD+ + 4-methylbenzyl alcohol → H+ + NADH + P-methylbenzaldehyde | cytosol | 1.1.1.90 | - | -
4MBZDH: Benzaldehyde dehydrogenase | H2O + NAD+ + P-methylbenzaldehyde → 2 H+ + NADH + P-toluate | cytosol | 1.2.1.28, 1.2.1.3, 1.2.1.7 | - | -
PTOLDOX: Benzoate 1 2 dioxygenase | H+ + NADH + O2 + P-toluate → NAD+ + Cis-1,2-Dihydroxy-4-methylcyclohexa-3,5-diene-1-carboxylate | cytosol | 1.14.12.- | SEED_fig_666_1483_peg_4255 | -
DH4MCHCDH: 1 2 dihydrodihydroxybenzoate dehydrogenase | NAD+ + Cis-1,2-Dihydroxy-4-methylcyclohexa-3,5-diene-1-carboxylate → CO2 + NADH + 4-Methylcatechol | cytosol | 1.3.1.67 | - | -
4MCAT23DOX: Catechol 2 3 dioxygenase | O2 + 4-Methylcatechol → H+ + 2-Hydroxy-5-methyl-cis,cis-muconic semialdehyde | cytosol | 1.13.11.2 | - | -
HMSH2: 2 hydroxymuconic semi aldehyde  p xylene | H2O + 2-Hydroxy-5-methyl-cis,cis-muconic semialdehyde → Formate + H+ + 2-Hydroxy-cis-hex-2,4-dienoate | cytosol | 3.7.1.9 | SEED_fig_666_1483_peg_446 | -
OP4ENH2: 2 oxopent 4 enoate hydratase p xylene | H2O + 2-Hydroxy-cis-hex-2,4-dienoate → 4-Hydroxy-2-oxohexanoic acid | cytosol | 4.2.1.132 | - | -
HOPNTAL2: 4-hydroxy-2-oxopentanoate aldolase(p-xylene) | 4-Hydroxy-2-oxohexanoic acid → Propanal + Pyruvate | cytosol | 4.1.3.43 | - | -